Metabolic pathways - Bacillus velezensis FZB42 (part 1 of 7)
KEGG pathway bay01100
Organism: Bacillus velezensis FZB42 (Prokaryotes > Bacteria > Bacilli > Bacillus)
The steps and any description are KEGG's general ones. This genome's genes are matched to them by orthology.
Class: Pathway map

Fatty acid biosynthesis, elongation (module M00083, complete in this genome):
Step 1: Acetyl-[acyl-carrier protein] + Malonyl-[acyl-carrier protein] <=> Acetoacetyl-[acp]. Acetyl-[acyl-carrier protein] + Malonyl-[acyl-carrier protein] <=> Acetoacetyl-[acp] + CO2 + Acyl-carrier protein (R04355, EC 2.3.1.179). Catalysed by 3-oxoacyl-[acyl-carrier-protein] synthase II: fabF (RBAM_006010), fabF (RBAM_011340).
Step 2: Acetoacetyl-[acp] <=> (3R)-3-Hydroxybutanoyl-[acyl-carrier protein]. (3R)-3-Hydroxybutanoyl-[acyl-carrier protein] + NADP+ <=> Acetoacetyl-[acp] + NADPH + H+ (R04533, EC 1.1.1.100). Catalysed by 3-oxoacyl-[acyl-carrier protein] reductase: fabG (RBAM_015740), RBAM_016720, RBAM_022040, RBAM_026350, RBAM_030000.
Step 3: (3R)-3-Hydroxybutanoyl-[acyl-carrier protein] <=> But-2-enoyl-[acyl-carrier protein]. (3R)-3-Hydroxybutanoyl-[acyl-carrier protein] <=> But-2-enoyl-[acyl-carrier protein] + H2O (R04428, EC 4.2.1.59). Catalysed by 3-hydroxyacyl-[acyl-carrier-protein] dehydratase: fabZ (RBAM_033570).
Step 4: But-2-enoyl-[acyl-carrier protein] <=> Butyryl-[acp]. Butyryl-[acp] + NAD+ <=> But-2-enoyl-[acyl-carrier protein] + NADH + H+ (R04429, EC 1.3.1.9). Catalysed by enoyl-[acyl-carrier protein] reductase I: fabI (RBAM_011730). Alternatively: Butyryl-[acp] + NADP+ <=> But-2-enoyl-[acyl-carrier protein] + NADPH + H+ (R04430, EC 1.3.1.10, 1.3.1.104). Catalysed by enoyl-[acyl-carrier protein] reductase I: fabI; enoyl-[acyl-carrier protein] reductase III: fabL (RBAM_008740).
Step 5: Butyryl-[acp] + Malonyl-[acyl-carrier protein] <=> 3-Oxohexanoyl-[acp]. Butyryl-[acp] + Malonyl-[acyl-carrier protein] <=> 3-Oxohexanoyl-[acp] + CO2 + Acyl-carrier protein (R04952, EC 2.3.1.179). Catalysed by 3-oxoacyl-[acyl-carrier-protein] synthase II: fabF.
Step 6: 3-Oxohexanoyl-[acp] <=> (3R)-3-Hydroxyhexanoyl-[acyl-carrier protein]. (3R)-3-Hydroxyhexanoyl-[acyl-carrier protein] + NADP+ <=> 3-Oxohexanoyl-[acp] + NADPH + H+ (R04953, EC 1.1.1.100). Catalysed by 3-oxoacyl-[acyl-carrier protein] reductase: fabG, RBAM_016720, RBAM_022040, RBAM_026350, RBAM_030000.
Step 7: (3R)-3-Hydroxyhexanoyl-[acyl-carrier protein] <=> trans-Hex-2-enoyl-[acp]. (3R)-3-Hydroxyhexanoyl-[acyl-carrier protein] <=> trans-Hex-2-enoyl-[acp] + H2O (R04954, EC 4.2.1.59). Catalysed by 3-hydroxyacyl-[acyl-carrier-protein] dehydratase: fabZ.
Step 8: trans-Hex-2-enoyl-[acp] <=> Hexanoyl-[acp]. Hexanoyl-[acp] + NAD+ <=> trans-Hex-2-enoyl-[acp] + NADH + H+ (R04955, EC 1.3.1.9). Catalysed by enoyl-[acyl-carrier protein] reductase I: fabI. Alternatively: Hexanoyl-[acp] + NADP+ <=> trans-Hex-2-enoyl-[acp] + NADPH + H+ (R04956, EC 1.3.1.10, 1.3.1.104). Catalysed by enoyl-[acyl-carrier protein] reductase I: fabI; enoyl-[acyl-carrier protein] reductase III: fabL.
Step 9: Hexanoyl-[acp] + Malonyl-[acyl-carrier protein] <=> 3-Oxooctanoyl-[acp]. Hexanoyl-[acp] + Malonyl-[acyl-carrier protein] <=> 3-Oxooctanoyl-[acp] + CO2 + Acyl-carrier protein (R04957, EC 2.3.1.179). Catalysed by 3-oxoacyl-[acyl-carrier-protein] synthase II: fabF.
Step 10: 3-Oxooctanoyl-[acp] <=> (3R)-3-Hydroxyoctanoyl-[acyl-carrier protein]. (3R)-3-Hydroxyoctanoyl-[acyl-carrier protein] + NADP+ <=> 3-Oxooctanoyl-[acp] + NADPH + H+ (R04536, EC 1.1.1.100). Catalysed by 3-oxoacyl-[acyl-carrier protein] reductase: fabG, RBAM_016720, RBAM_022040, RBAM_026350, RBAM_030000.
Step 11: (3R)-3-Hydroxyoctanoyl-[acyl-carrier protein] <=> trans-Oct-2-enoyl-[acp]. (3R)-3-Hydroxyoctanoyl-[acyl-carrier protein] <=> trans-Oct-2-enoyl-[acp] + H2O (R04537, EC 4.2.1.59). Catalysed by 3-hydroxyacyl-[acyl-carrier-protein] dehydratase: fabZ.
Step 12: trans-Oct-2-enoyl-[acp] <=> Octanoyl-[acp]. Octanoyl-[acp] + NAD+ <=> trans-Oct-2-enoyl-[acp] + NADH + H+ (R04958, EC 1.3.1.9). Catalysed by enoyl-[acyl-carrier protein] reductase I: fabI. Alternatively: Octanoyl-[acp] + NADP+ <=> trans-Oct-2-enoyl-[acp] + NADPH + H+ (R04959, EC 1.3.1.10, 1.3.1.104). Catalysed by enoyl-[acyl-carrier protein] reductase I: fabI; enoyl-[acyl-carrier protein] reductase III: fabL.
Step 13: Octanoyl-[acp] + Malonyl-[acyl-carrier protein] <=> 3-Oxodecanoyl-[acp]. Octanoyl-[acp] + Malonyl-[acyl-carrier protein] <=> 3-Oxodecanoyl-[acp] + CO2 + Acyl-carrier protein (R04960, EC 2.3.1.179). Catalysed by 3-oxoacyl-[acyl-carrier-protein] synthase II: fabF.
Step 14: 3-Oxodecanoyl-[acp] <=> (3R)-3-Hydroxydecanoyl-[acyl-carrier protein]. (3R)-3-Hydroxydecanoyl-[acyl-carrier protein] + NADP+ <=> 3-Oxodecanoyl-[acp] + NADPH (R04534, EC 1.1.1.100). Catalysed by 3-oxoacyl-[acyl-carrier protein] reductase: fabG, RBAM_016720, RBAM_022040, RBAM_026350, RBAM_030000.
Step 15: (3R)-3-Hydroxydecanoyl-[acyl-carrier protein] <=> trans-Dec-2-enoyl-[acp]. (3R)-3-Hydroxydecanoyl-[acyl-carrier protein] <=> trans-Dec-2-enoyl-[acp] + H2O (R04535, EC 4.2.1.59). Catalysed by 3-hydroxyacyl-[acyl-carrier-protein] dehydratase: fabZ.
Step 16: trans-Dec-2-enoyl-[acp] <=> Decanoyl-[acp]. Decanoyl-[acp] + NAD+ <=> trans-Dec-2-enoyl-[acp] + NADH + H+ (R04961, EC 1.3.1.9). Catalysed by enoyl-[acyl-carrier protein] reductase I: fabI. Alternatively: Decanoyl-[acp] + NADP+ <=> trans-Dec-2-enoyl-[acp] + NADPH + H+ (R04962, EC 1.3.1.10, 1.3.1.104). Catalysed by enoyl-[acyl-carrier protein] reductase I: fabI; enoyl-[acyl-carrier protein] reductase III: fabL.
Step 17: Decanoyl-[acp] + Malonyl-[acyl-carrier protein] <=> 3-Oxododecanoyl-[acp]. Decanoyl-[acp] + Malonyl-[acyl-carrier protein] <=> 3-Oxododecanoyl-[acp] + CO2 + Acyl-carrier protein (R04963, EC 2.3.1.179). Catalysed by 3-oxoacyl-[acyl-carrier-protein] synthase II: fabF.
Step 18: 3-Oxododecanoyl-[acp] <=> (3R)-3-Hydroxydodecanoyl-[acyl-carrier protein]. (3R)-3-Hydroxydodecanoyl-[acyl-carrier protein] + NADP+ <=> 3-Oxododecanoyl-[acp] + NADPH + H+ (R04964, EC 1.1.1.100). Catalysed by 3-oxoacyl-[acyl-carrier protein] reductase: fabG, RBAM_016720, RBAM_022040, RBAM_026350, RBAM_030000.
Step 19: (3R)-3-Hydroxydodecanoyl-[acyl-carrier protein] <=> trans-Dodec-2-enoyl-[acp]. (3R)-3-Hydroxydodecanoyl-[acyl-carrier protein] <=> trans-Dodec-2-enoyl-[acp] + H2O (R04965, EC 4.2.1.59). Catalysed by 3-hydroxyacyl-[acyl-carrier-protein] dehydratase: fabZ.
Step 20: trans-Dodec-2-enoyl-[acp] <=> Dodecanoyl-[acyl-carrier protein]. Dodecanoyl-[acyl-carrier protein] + NAD+ <=> trans-Dodec-2-enoyl-[acp] + NADH + H+ (R04724, EC 1.3.1.9). Catalysed by enoyl-[acyl-carrier protein] reductase I: fabI. Alternatively: Dodecanoyl-[acyl-carrier protein] + NADP+ <=> trans-Dodec-2-enoyl-[acp] + NADPH + H+ (R04725, EC 1.3.1.10, 1.3.1.104). Catalysed by enoyl-[acyl-carrier protein] reductase I: fabI; enoyl-[acyl-carrier protein] reductase III: fabL.
Step 21: Dodecanoyl-[acyl-carrier protein] + Malonyl-[acyl-carrier protein] <=> 3-Oxotetradecanoyl-[acp]. Dodecanoyl-[acyl-carrier protein] + Malonyl-[acyl-carrier protein] <=> 3-Oxotetradecanoyl-[acp] + CO2 + Acyl-carrier protein (R04726, EC 2.3.1.179). Catalysed by 3-oxoacyl-[acyl-carrier-protein] synthase II: fabF.
Step 22: 3-Oxotetradecanoyl-[acp] <=> (3R)-3-Hydroxytetradecanoyl-[acyl-carrier protein]. (3R)-3-Hydroxytetradecanoyl-[acyl-carrier protein] + NADP+ <=> 3-Oxotetradecanoyl-[acp] + NADPH + H+ (R04566, EC 1.1.1.100). Catalysed by 3-oxoacyl-[acyl-carrier protein] reductase: fabG, RBAM_016720, RBAM_022040, RBAM_026350, RBAM_030000.
Step 23: (3R)-3-Hydroxytetradecanoyl-[acyl-carrier protein] <=> trans-Tetradec-2-enoyl-[acp]. (3R)-3-Hydroxytetradecanoyl-[acyl-carrier protein] <=> trans-Tetradec-2-enoyl-[acp] + H2O (R04568, EC 4.2.1.59). Catalysed by 3-hydroxyacyl-[acyl-carrier-protein] dehydratase: fabZ.
Step 24: trans-Tetradec-2-enoyl-[acp] <=> Tetradecanoyl-[acp]. Tetradecanoyl-[acp] + NAD+ <=> trans-Tetradec-2-enoyl-[acp] + NADH + H+ (R04966, EC 1.3.1.9). Catalysed by enoyl-[acyl-carrier protein] reductase I: fabI. Alternatively: Tetradecanoyl-[acp] + NADP+ <=> trans-Tetradec-2-enoyl-[acp] + NADPH + H+ (R04967, EC 1.3.1.10, 1.3.1.104). Catalysed by enoyl-[acyl-carrier protein] reductase I: fabI; enoyl-[acyl-carrier protein] reductase III: fabL.
Step 25: Tetradecanoyl-[acp] + Malonyl-[acyl-carrier protein] <=> 3-Oxohexadecanoyl-[acp]. Tetradecanoyl-[acp] + Malonyl-[acyl-carrier protein] <=> 3-Oxohexadecanoyl-[acp] + CO2 + Acyl-carrier protein (R04968, EC 2.3.1.179). Catalysed by 3-oxoacyl-[acyl-carrier-protein] synthase II: fabF.
Step 26: 3-Oxohexadecanoyl-[acp] <=> (3R)-3-Hydroxypalmitoyl-[acyl-carrier protein]. (3R)-3-Hydroxypalmitoyl-[acyl-carrier protein] + NADP+ <=> 3-Oxohexadecanoyl-[acp] + NADPH + H+ (R04543, EC 1.1.1.100). Catalysed by 3-oxoacyl-[acyl-carrier protein] reductase: fabG, RBAM_016720, RBAM_022040, RBAM_026350, RBAM_030000.
Step 27: (3R)-3-Hydroxypalmitoyl-[acyl-carrier protein] <=> trans-Hexadec-2-enoyl-[acp]. (3R)-3-Hydroxypalmitoyl-[acyl-carrier protein] <=> trans-Hexadec-2-enoyl-[acp] + H2O (R04544, EC 4.2.1.59). Catalysed by 3-hydroxyacyl-[acyl-carrier-protein] dehydratase: fabZ.
Step 28: trans-Hexadec-2-enoyl-[acp] <=> Hexadecanoyl-[acp]. Hexadecanoyl-[acp] + NAD+ <=> trans-Hexadec-2-enoyl-[acp] + NADH + H+ (R04969, EC 1.3.1.9). Catalysed by enoyl-[acyl-carrier protein] reductase I: fabI. Alternatively: Hexadecanoyl-[acp] + NADP+ <=> trans-Hexadec-2-enoyl-[acp] + NADPH + H+ (R04970, EC 1.3.1.10, 1.3.1.104). Catalysed by enoyl-[acyl-carrier protein] reductase I: fabI; enoyl-[acyl-carrier protein] reductase III: fabL.

Tetrahydrofolate biosynthesis, GTP => THF (module M00126, complete in this genome):
Step 1: GTP <=> Formamidopyrimidine nucleoside triphosphate. GTP + H2O <=> Formamidopyrimidine nucleoside triphosphate (R00428, EC 3.5.4.16). Catalysed by GTP cyclohydrolase IA: folE (RBAM_020940).
Step 2: Formamidopyrimidine nucleoside triphosphate <=> 2,5-Diaminopyrimidine nucleoside triphosphate. Formamidopyrimidine nucleoside triphosphate + H2O <=> 2,5-Diaminopyrimidine nucleoside triphosphate + Formate (R05046, EC 3.5.4.16). Catalysed by GTP cyclohydrolase IA: folE.
Step 3: 2,5-Diaminopyrimidine nucleoside triphosphate <=> 2,5-Diamino-6-(5'-triphosphoryl-3',4'-trihydroxy-2'-oxopentyl)-amino-4-oxopyrimidine (R05048, EC 3.5.4.16). Catalysed by GTP cyclohydrolase IA: folE.
Step 4: 2,5-Diamino-6-(5'-triphosphoryl-3',4'-trihydroxy-2'-oxopentyl)-amino-4-oxopyrimidine <=> 7,8-Dihydroneopterin 3'-triphosphate. 7,8-Dihydroneopterin 3'-triphosphate + H2O <=> 2,5-Diamino-6-(5'-triphosphoryl-3',4'-trihydroxy-2'-oxopentyl)-amino-4-oxopyrimidine (R04639, EC 3.5.4.16). Catalysed by GTP cyclohydrolase IA: folE.
Step 5: 7,8-Dihydroneopterin 3'-triphosphate <=> Dihydroneopterin phosphate. Reaction R04638. No gene is listed for this step.
Step 6: Dihydroneopterin phosphate <=> 7,8-Dihydroneopterin. Reaction R04621. No gene is listed for this step.
* Alternative to steps 5-6: 7,8-Dihydroneopterin 3'-triphosphate <=> 7,8-Dihydroneopterin. 7,8-Dihydroneopterin 3'-triphosphate + 3 H2O <=> 7,8-Dihydroneopterin + 3 Orthophosphate (R04620, EC 3.1.3.1). Catalysed by alkaline phosphatase: RBAM_009670; alkaline phosphatase D: RBAM_002930.
Step 7: 7,8-Dihydroneopterin <=> 6-(Hydroxymethyl)-7,8-dihydropterin. 7,8-Dihydroneopterin <=> Glycolaldehyde + 6-(Hydroxymethyl)-7,8-dihydropterin (R03504, EC 4.1.2.25). Catalysed by 7,8-dihydroneopterin aldolase/epimerase/oxygenase: folB (RBAM_000890).
Step 8: 6-(Hydroxymethyl)-7,8-dihydropterin <=> 6-Hydroxymethyl-7,8-dihydropterin diphosphate. ATP + 6-(Hydroxymethyl)-7,8-dihydropterin <=> AMP + 6-Hydroxymethyl-7,8-dihydropterin diphosphate (R03503, EC 2.7.6.3). Catalysed by 2-amino-4-hydroxy-6-hydroxymethyldihydropteridine diphosphokinase: folK (RBAM_000900).
Step 9: From the product of step 7: 6-(Hydroxymethyl)-7,8-dihydropterin <=> Dihydropteroate. 6-(Hydroxymethyl)-7,8-dihydropterin + 4-Aminobenzoate <=> Dihydropteroate + H2O (R03066, EC 2.5.1.15). Catalysed by dihydropteroate synthase: folP (RBAM_000880).
Step 10: From the product of step 8: 6-Hydroxymethyl-7,8-dihydropterin diphosphate <=> Dihydropteroate. 6-Hydroxymethyl-7,8-dihydropterin diphosphate + 4-Aminobenzoate <=> Diphosphate + Dihydropteroate (R03067, EC 2.5.1.15). Catalysed by dihydropteroate synthase: folP.
Step 11: Dihydropteroate <=> Dihydrofolate. ATP + Dihydropteroate + L-Glutamate <=> ADP + Orthophosphate + Dihydrofolate (R02237, EC 6.3.2.12, 6.3.2.17). Catalysed by dihydrofolate synthase / folylpolyglutamate synthase: RBAM_025130.
Step 12: Dihydrofolate <=> Tetrahydrofolate. Tetrahydrofolate + NAD+ <=> Dihydrofolate + NADH + H+ (R00936, EC 1.5.1.3). Catalysed by dihydrofolate reductase: RBAM_019960. Alternatively: Tetrahydrofolate + NADP+ <=> Dihydrofolate + NADPH + H+ (R00939, EC 1.5.1.3). Catalysed by dihydrofolate reductase: RBAM_019960.

De novo purine biosynthesis, PRPP + glutamine => IMP (module M00048, complete in this genome):
Step 1: 5-Phospho-alpha-D-ribose 1-diphosphate + L-Glutamine <=> 5-Phosphoribosylamine. 5-Phosphoribosylamine + Diphosphate + L-Glutamate <=> L-Glutamine + 5-Phospho-alpha-D-ribose 1-diphosphate + H2O (R01072, EC 2.4.2.14). Catalysed by amidophosphoribosyltransferase: RBAM_006910.
Step 2: 5-Phosphoribosylamine <=> 5'-Phosphoribosylglycinamide. ATP + 5-Phosphoribosylamine + Glycine <=> ADP + Orthophosphate + 5'-Phosphoribosylglycinamide (R04144, EC 6.3.4.13). Catalysed by phosphoribosylamine---glycine ligase: purD (RBAM_006950).
Step 3: 5'-Phosphoribosylglycinamide <=> 5'-Phosphoribosyl-N-formylglycinamide. 10-Formyltetrahydrofolate + 5'-Phosphoribosylglycinamide <=> Tetrahydrofolate + 5'-Phosphoribosyl-N-formylglycinamide (R04325, EC 2.1.2.2). Catalysed by phosphoribosylglycinamide formyltransferase 1: purN (RBAM_006930). Alternatively: Formate + ATP + 5'-Phosphoribosylglycinamide <=> ADP + Orthophosphate + 5'-Phosphoribosyl-N-formylglycinamide (R06974, EC 6.3.1.21). Catalysed by phosphoribosylglycinamide formyltransferase 2: purT (RBAM_002690).
Step 4: 5'-Phosphoribosyl-N-formylglycinamide <=> 2-(Formamido)-N1-(5'-phosphoribosyl)acetamidine. ATP + 5'-Phosphoribosyl-N-formylglycinamide + L-Glutamine + H2O <=> ADP + Orthophosphate + 2-(Formamido)-N1-(5'-phosphoribosyl)acetamidine + L-Glutamate (R04463, EC 6.3.5.3). Catalysed by phosphoribosylformylglycinamidine synthase subunit PurS: purS (RBAM_006880); phosphoribosylformylglycinamidine synthase subunit PurQ / glutaminase: purQ (RBAM_006890); phosphoribosylformylglycinamidine synthase subunit PurL: purL (RBAM_006900).
Step 5: 2-(Formamido)-N1-(5'-phosphoribosyl)acetamidine <=> Aminoimidazole ribotide. ATP + 2-(Formamido)-N1-(5'-phosphoribosyl)acetamidine <=> ADP + Orthophosphate + Aminoimidazole ribotide (R04208, EC 6.3.3.1). Catalysed by phosphoribosylformylglycinamidine cyclo-ligase: RBAM_006920.
Step 6: Aminoimidazole ribotide <=> 5-Carboxyamino-1-(5-phospho-D-ribosyl)imidazole. ATP + Aminoimidazole ribotide + HCO3- <=> ADP + Orthophosphate + 5-Carboxyamino-1-(5-phospho-D-ribosyl)imidazole (R07404, EC 6.3.4.18). Catalysed by 5-(carboxyamino)imidazole ribonucleotide synthase: purK (RBAM_006850).
Step 7: 5-Carboxyamino-1-(5-phospho-D-ribosyl)imidazole <=> 1-(5-Phospho-D-ribosyl)-5-amino-4-imidazolecarboxylate (R07405, EC 5.4.99.18). Catalysed by 5-(carboxyamino)imidazole ribonucleotide mutase: purE (RBAM_006840).
Step 8: 1-(5-Phospho-D-ribosyl)-5-amino-4-imidazolecarboxylate <=> 1-(5'-Phosphoribosyl)-5-amino-4-(N-succinocarboxamide)-imidazole. ATP + 1-(5-Phospho-D-ribosyl)-5-amino-4-imidazolecarboxylate + L-Aspartate <=> ADP + Orthophosphate + 1-(5'-Phosphoribosyl)-5-amino-4-(N-succinocarboxamide)-imidazole (R04591, EC 6.3.2.6). Catalysed by phosphoribosylaminoimidazole-succinocarboxamide synthase: RBAM_006870.
Step 9: 1-(5'-Phosphoribosyl)-5-amino-4-(N-succinocarboxamide)-imidazole <=> 1-(5'-Phosphoribosyl)-5-amino-4-imidazolecarboxamide. 1-(5'-Phosphoribosyl)-5-amino-4-(N-succinocarboxamide)-imidazole <=> Fumarate + 1-(5'-Phosphoribosyl)-5-amino-4-imidazolecarboxamide (R04559, EC 4.3.2.2). Catalysed by adenylosuccinate lyase: purB (RBAM_006860).
Step 10: 1-(5'-Phosphoribosyl)-5-amino-4-imidazolecarboxamide <=> 1-(5'-Phosphoribosyl)-5-formamido-4-imidazolecarboxamide. 10-Formyltetrahydrofolate + 1-(5'-Phosphoribosyl)-5-amino-4-imidazolecarboxamide <=> Tetrahydrofolate + 1-(5'-Phosphoribosyl)-5-formamido-4-imidazolecarboxamide (R04560, EC 2.1.2.3). Catalysed by phosphoribosylaminoimidazolecarboxamide formyltransferase / IMP cyclohydrolase: purH (RBAM_006940).
Step 11: 1-(5'-Phosphoribosyl)-5-formamido-4-imidazolecarboxamide <=> IMP. IMP + H2O <=> 1-(5'-Phosphoribosyl)-5-formamido-4-imidazolecarboxamide (R01127, EC 3.5.4.10). Catalysed by phosphoribosylaminoimidazolecarboxamide formyltransferase / IMP cyclohydrolase: purH.

Pentose phosphate pathway (Pentose phosphate cycle) (module M00004, complete in this genome):
Step 1: beta-D-Glucose 6-phosphate <=> D-Glucono-1,5-lactone 6-phosphate. beta-D-Glucose 6-phosphate + NADP+ <=> D-Glucono-1,5-lactone 6-phosphate + NADPH + H+ (R02736, EC 1.1.1.363, 1.1.1.49). Catalysed by glucose-6-phosphate 1-dehydrogenase: RBAM_022160. Alternatively: beta-D-Glucose 6-phosphate + NAD+ <=> D-Glucono-1,5-lactone 6-phosphate + NADH + H+ (R10907, EC 1.1.1.363). Catalysed by glucose-6-phosphate 1-dehydrogenase: RBAM_022160.
Step 2: D-Glucono-1,5-lactone 6-phosphate <=> 6-Phospho-D-gluconate. D-Glucono-1,5-lactone 6-phosphate + H2O <=> 6-Phospho-D-gluconate (R02035, EC 3.1.1.31). Catalysed by 6-phosphogluconolactonase: RBAM_012860.
Step 3: 6-Phospho-D-gluconate <=> D-Ribulose 5-phosphate. 6-Phospho-D-gluconate + NADP+ <=> D-Ribulose 5-phosphate + CO2 + NADPH + H+ (R01528, EC 1.1.1.44). Catalysed by 6-phosphogluconate dehydrogenase: gndA (RBAM_022170). Alternatively: 6-Phospho-D-gluconate + NAD+ <=> D-Ribulose 5-phosphate + CO2 + NADH + H+ (R10221, EC 1.1.1.343). Catalysed by 6-phosphogluconate dehydrogenase: gndA.
Step 4: D-Ribulose 5-phosphate <=> D-Xylulose 5-phosphate (R01529, EC 5.1.3.1). Catalysed by ribulose-phosphate 3-epimerase: RBAM_015620.
Step 5: From the product of step 3: D-Ribulose 5-phosphate <=> D-Ribose 5-phosphate. D-Ribose 5-phosphate <=> D-Ribulose 5-phosphate (R01056, EC 5.3.1.6). Catalysed by ribose 5-phosphate isomerase B: rpiB (RBAM_034080).
Step 6: D-Ribose 5-phosphate + D-Xylulose 5-phosphate <=> Sedoheptulose 7-phosphate + D-Glyceraldehyde 3-phosphate. Sedoheptulose 7-phosphate + D-Glyceraldehyde 3-phosphate <=> D-Ribose 5-phosphate + D-Xylulose 5-phosphate (R01641, EC 2.2.1.1). Catalysed by transketolase: tkt (RBAM_017690).
Step 7: Sedoheptulose 7-phosphate + D-Glyceraldehyde 3-phosphate <=> D-Erythrose 4-phosphate + D-Fructose 6-phosphate (R08575, EC 2.2.1.2). Catalysed by transaldolase: fsa (RBAM_034270).
Step 8: D-Erythrose 4-phosphate + D-Xylulose 5-phosphate <=> D-Fructose 6-phosphate + D-Glyceraldehyde 3-phosphate. D-Fructose 6-phosphate + D-Glyceraldehyde 3-phosphate <=> D-Erythrose 4-phosphate + D-Xylulose 5-phosphate (R01067, EC 2.2.1.1). Catalysed by transketolase: tkt.
Step 9: D-Fructose 6-phosphate <=> alpha-D-Glucose 6-phosphate. alpha-D-Glucose 6-phosphate <=> D-Fructose 6-phosphate (R13199, EC 5.3.1.9). Catalysed by glucose-6-phosphate isomerase: RBAM_028430.
Step 10: alpha-D-Glucose 6-phosphate <=> beta-D-Glucose 6-phosphate (R02739, EC 5.3.1.9). Catalysed by glucose-6-phosphate isomerase: RBAM_028430.

Citrate cycle (TCA cycle, Krebs cycle) (module M00009, complete in this genome):
Step 1: Acetyl-CoA + Oxaloacetate <=> Citrate. Citrate + CoA <=> Acetyl-CoA + H2O + Oxaloacetate (R00351, EC 2.3.3.1, 2.3.3.5). Catalysed by citrate synthase: RBAM_009700, mmgD (RBAM_022420); 2-methylcitrate synthase: citZ (RBAM_026180).
Step 2: Citrate <=> Isocitrate. Citrate <=> cis-Aconitate + H2O (R01325, EC 4.2.1.3). Catalysed by aconitate hydratase A / 2-methylisocitrate dehydratase: acnA (RBAM_017800). Then: Isocitrate <=> cis-Aconitate + H2O (R01900, EC 4.2.1.3). Catalysed by aconitate hydratase A / 2-methylisocitrate dehydratase: acnA. Alternatively: Citrate <=> Isocitrate (R01324, EC 4.2.1.3). Catalysed by aconitate hydratase A / 2-methylisocitrate dehydratase: acnA.
Step 3: Isocitrate <=> 2-Oxoglutarate. Isocitrate + NADP+ <=> Oxalosuccinate + NADPH + H+ (R01899, EC 1.1.1.42). Catalysed by isocitrate dehydrogenase: RBAM_026170. Then: Oxalosuccinate <=> 2-Oxoglutarate + CO2 (R00268, EC 1.1.1.42). Catalysed by isocitrate dehydrogenase: RBAM_026170. Alternatively: Isocitrate + NADP+ <=> 2-Oxoglutarate + CO2 + NADPH + H+ (R00267, EC 1.1.1.42). Catalysed by isocitrate dehydrogenase: RBAM_026170.
Step 4: 2-Oxoglutarate + Enzyme N6-(lipoyl)lysine => [Dihydrolipoyllysine-residue succinyltransferase] S-succinyldihydrolipoyllysine. 2-Oxoglutarate + Thiamin diphosphate <=> 3-Carboxy-1-hydroxypropyl-ThPP + CO2 (R00621, EC 1.2.4.2). Catalysed by 2-oxoglutarate dehydrogenase E1 component: sucA (RBAM_019130). Then: 3-Carboxy-1-hydroxypropyl-ThPP + Enzyme N6-(lipoyl)lysine <=> [Dihydrolipoyllysine-residue succinyltransferase] S-succinyldihydrolipoyllysine + Thiamin diphosphate (R03316, EC 1.2.4.2). Catalysed by 2-oxoglutarate dehydrogenase E1 component: sucA. Alternatively: 2-Oxoglutarate + Enzyme N6-(lipoyl)lysine <=> [Dihydrolipoyllysine-residue succinyltransferase] S-succinyldihydrolipoyllysine + CO2 (R01700, EC 1.2.4.2). Catalysed by 2-oxoglutarate dehydrogenase E1 component: sucA.
Step 5: [Dihydrolipoyllysine-residue succinyltransferase] S-succinyldihydrolipoyllysine => Succinyl-CoA + Enzyme N6-(dihydrolipoyl)lysine. Succinyl-CoA + Enzyme N6-(dihydrolipoyl)lysine <=> CoA + [Dihydrolipoyllysine-residue succinyltransferase] S-succinyldihydrolipoyllysine (R02570, EC 2.3.1.61). Catalysed by 2-oxoglutarate dehydrogenase E2 component (dihydrolipoamide succinyltransferase): odhB (RBAM_019120).
Step 6: Enzyme N6-(dihydrolipoyl)lysine <=> Enzyme N6-(lipoyl)lysine. Enzyme N6-(dihydrolipoyl)lysine + NAD+ <=> Enzyme N6-(lipoyl)lysine + NADH + H+ (R07618, EC 1.8.1.4). Catalysed by dihydrolipoyl dehydrogenase: lpdA (RBAM_008330), lpdA (RBAM_014450), lpdA (RBAM_022340).
Step 7: Succinyl-CoA <=> Succinate. ATP + Succinate + CoA <=> ADP + Orthophosphate + Succinyl-CoA (R00405, EC 6.2.1.5). Catalysed by succinyl-CoA synthetase alpha subunit: sucD (RBAM_015930); succinyl-CoA synthetase beta subunit: sucC (RBAM_015920).
Step 8: Succinate <=> Fumarate. Quinone + Succinate <=> Hydroquinone + Fumarate (R02164, EC 1.3.5.1). Catalysed by succinate dehydrogenase flavoprotein subunit: sdhA (RBAM_025510); succinate dehydrogenase iron-sulfur subunit: sdhB (RBAM_025500); succinate dehydrogenase cytochrome b subunit: sdhC (RBAM_025520).
Step 9: Fumarate <=> (S)-Malate. (S)-Malate <=> Fumarate + H2O (R01082, EC 4.2.1.2). Catalysed by fumarate hydratase, class II: fumC (RBAM_030160).
Step 10: (S)-Malate <=> Oxaloacetate. (S)-Malate + NAD+ <=> Oxaloacetate + NADH + H+ (R00342, EC 1.1.1.37). Catalysed by malate dehydrogenase: mdh (RBAM_026160).

Valine/isoleucine biosynthesis, pyruvate => valine / 2-oxobutanoate => isoleucine (module M00019, complete in this genome):
Step 1: Pyruvate <=> (S)-2-Acetolactate. (S)-2-Acetolactate + CO2 <=> 2 Pyruvate (R00226, EC 2.2.1.6). Catalysed by acetolactate synthase I/II/III large subunit: ilvB (RBAM_025370), alsS (RBAM_033170); acetolactate synthase I/III small subunit: ilvN (RBAM_025360).
Step 2: (S)-2-Acetolactate <=> 3-Hydroxy-3-methyl-2-oxobutanoic acid (R05071, EC 1.1.1.86). Catalysed by ketol-acid reductoisomerase: ilvC (RBAM_025350).
Step 3: 3-Hydroxy-3-methyl-2-oxobutanoic acid => (R)-2,3-Dihydroxy-3-methylbutanoate. (R)-2,3-Dihydroxy-3-methylbutanoate + NADP+ <=> 3-Hydroxy-3-methyl-2-oxobutanoic acid + NADPH + H+ (R04440, EC 1.1.1.86). Catalysed by ketol-acid reductoisomerase: ilvC.
* Alternative to steps 2-3: (S)-2-Acetolactate => (R)-2,3-Dihydroxy-3-methylbutanoate. (R)-2,3-Dihydroxy-3-methylbutanoate + NADP+ <=> (S)-2-Acetolactate + NADPH + H+ (R04439, EC 1.1.1.86). Catalysed by ketol-acid reductoisomerase: ilvC.
Step 4: (R)-2,3-Dihydroxy-3-methylbutanoate <=> 3-Methyl-2-oxobutanoic acid. (R)-2,3-Dihydroxy-3-methylbutanoate <=> 3-Methyl-2-oxobutanoic acid + H2O (R04441, EC 4.2.1.9). Catalysed by dihydroxy-acid dehydratase: ilvD (RBAM_020010).
Step 5: 3-Methyl-2-oxobutanoic acid <=> L-Valine. L-Valine + 2-Oxoglutarate <=> 3-Methyl-2-oxobutanoic acid + L-Glutamate (R01214, EC 2.6.1.42). Catalysed by branched-chain amino acid aminotransferase: RBAM_002760, RBAM_035750.
Step 6: New starting compound: 2-Oxobutanoate <=> (S)-2-Aceto-2-hydroxybutanoate. Pyruvate + 2-Oxobutanoate <=> (S)-2-Aceto-2-hydroxybutanoate + CO2 (R08648, EC 2.2.1.6). Catalysed by acetolactate synthase I/II/III large subunit: ilvB, alsS; acetolactate synthase I/III small subunit: ilvN.
Step 7: (S)-2-Aceto-2-hydroxybutanoate <=> (R)-3-Hydroxy-3-methyl-2-oxopentanoate (R05069, EC 1.1.1.86). Catalysed by ketol-acid reductoisomerase: ilvC.
Step 8: (R)-3-Hydroxy-3-methyl-2-oxopentanoate => (R)-2,3-Dihydroxy-3-methylpentanoate. (R)-2,3-Dihydroxy-3-methylpentanoate + NADP+ <=> (R)-3-Hydroxy-3-methyl-2-oxopentanoate + NADPH + H+ (R05068, EC 1.1.1.86). Catalysed by ketol-acid reductoisomerase: ilvC.
Step 9: (R)-2,3-Dihydroxy-3-methylpentanoate <=> (S)-3-Methyl-2-oxopentanoic acid. (R)-2,3-Dihydroxy-3-methylpentanoate <=> (S)-3-Methyl-2-oxopentanoic acid + H2O (R05070, EC 4.2.1.9). Catalysed by dihydroxy-acid dehydratase: ilvD.
Step 10: (S)-3-Methyl-2-oxopentanoic acid <=> L-Isoleucine. L-Isoleucine + 2-Oxoglutarate <=> (S)-3-Methyl-2-oxopentanoic acid + L-Glutamate (R02199, EC 2.6.1.42). Catalysed by branched-chain amino acid aminotransferase: RBAM_002760, RBAM_035750.

Methionine salvage pathway (module M00034, complete in this genome):
Step 1: L-Methionine <=> S-Adenosyl-L-methionine. Orthophosphate + Diphosphate + S-Adenosyl-L-methionine <=> ATP + L-Methionine + H2O (R00177, EC 2.5.1.6). Catalysed by S-adenosylmethionine synthetase: metK (RBAM_027570).
Step 2: S-Adenosyl-L-methionine <=> S-Adenosylmethioninamine. S-Adenosyl-L-methionine + H+ <=> S-Adenosylmethioninamine + CO2 (R00178, EC 4.1.1.50). Catalysed by S-adenosylmethionine decarboxylase: RBAM_026050.
Step 3: S-Adenosylmethioninamine <=> 5'-Methylthioadenosine. S-Adenosylmethioninamine + Putrescine <=> 5'-Methylthioadenosine + Spermidine (R01920, EC 2.5.1.16). Catalysed by spermidine synthase: speE (RBAM_034620).
Step 4: 5'-Methylthioadenosine <=> 5-Methylthio-D-ribose. 5'-Methylthioadenosine + H2O <=> Adenine + 5-Methylthio-D-ribose (R01401, EC 3.2.2.9). Catalysed by adenosylhomocysteine nucleosidase: mtnN (RBAM_024370).
Step 5: 5-Methylthio-D-ribose <=> S-Methyl-5-thio-D-ribose 1-phosphate. ATP + 5-Methylthio-D-ribose <=> ADP + S-Methyl-5-thio-D-ribose 1-phosphate (R04143, EC 2.7.1.100). Catalysed by 5-methylthioribose kinase: RBAM_013340.
* Alternative to steps 4-5: 5'-Methylthioadenosine <=> S-Methyl-5-thio-D-ribose 1-phosphate. 5'-Methylthioadenosine + Orthophosphate <=> Adenine + S-Methyl-5-thio-D-ribose 1-phosphate (R01402, EC 2.4.2.28). Catalysed by purine-nucleoside/S-methyl-5'-thioadenosine phosphorylase / adenosine deaminase: pgeF (RBAM_015200).
Step 6: S-Methyl-5-thio-D-ribose 1-phosphate <=> S-Methyl-5-thio-D-ribulose 1-phosphate (R04420, EC 5.3.1.23). Catalysed by methylthioribose-1-phosphate isomerase: mtnA (RBAM_013330).
Step 7: S-Methyl-5-thio-D-ribulose 1-phosphate <=> 2,3-Diketo-5-methylthiopentyl-1-phosphate. S-Methyl-5-thio-D-ribulose 1-phosphate <=> 2,3-Diketo-5-methylthiopentyl-1-phosphate + H2O (R07392, EC 4.2.1.109). Catalysed by methylthioribulose-1-phosphate dehydratase: RBAM_013390.
Step 8: 2,3-Diketo-5-methylthiopentyl-1-phosphate <=> 2-Hydroxy-3-keto-5-methylthiopentenyl-1-phosphate (R07393, EC 5.3.2.5). Catalysed by 2,3-diketo-5-methylthiopentyl-1-phosphate enolase: mtnW (RBAM_013370).
Step 9: 2-Hydroxy-3-keto-5-methylthiopentenyl-1-phosphate <=> 1,2-Dihydroxy-5-(methylthio)pent-1-en-3-one. 2-Hydroxy-3-keto-5-methylthiopentenyl-1-phosphate + H2O <=> 1,2-Dihydroxy-5-(methylthio)pent-1-en-3-one + Orthophosphate (R07394, EC 3.1.3.87). Catalysed by 2-hydroxy-3-keto-5-methylthiopentenyl-1-phosphate phosphatase: mtnX (RBAM_013380).
Step 10: 1,2-Dihydroxy-5-(methylthio)pent-1-en-3-one <=> 4-Methylthio-2-oxobutanoic acid. 1,2-Dihydroxy-5-(methylthio)pent-1-en-3-one + Oxygen <=> 4-Methylthio-2-oxobutanoic acid + Formate (R07364, EC 1.13.11.54). Catalysed by 1,2-dihydroxy-3-keto-5-methylthiopentene dioxygenase: RBAM_013400.
Step 11: 4-Methylthio-2-oxobutanoic acid => L-Methionine. L-Glutamine + 4-Methylthio-2-oxobutanoic acid <=> 2-Oxoglutaramate + L-Methionine (R12507, EC 2.6.1.117). Catalysed by L-glutamine---4-(methylsulfanyl)-2-oxobutanoate aminotransferase: RBAM_013360.

Glycolysis (Embden-Meyerhof pathway), glucose => pyruvate (module M00001, complete in this genome):
Step 1: alpha-D-Glucose <=> alpha-D-Glucose 6-phosphate. ATP + alpha-D-Glucose <=> ADP + alpha-D-Glucose 6-phosphate (R01786, EC 2.7.1.2). Catalysed by glucokinase: RBAM_023170.
Step 2: alpha-D-Glucose 6-phosphate <=> D-Fructose 6-phosphate. Reaction R13199 (RBAM_028430), as in step 9 of module M00004.
Step 3: D-Fructose 6-phosphate <=> D-Fructose 1,6-bisphosphate. ATP + D-Fructose 6-phosphate <=> ADP + D-Fructose 1,6-bisphosphate (R00756, EC 2.7.1.11). Catalysed by 6-phosphofructokinase 1: RBAM_026240.
Step 4: D-Fructose 1,6-bisphosphate <=> Glycerone phosphate + D-Glyceraldehyde 3-phosphate (R01068, EC 4.1.2.13). Catalysed by fructose-bisphosphate aldolase, class II: RBAM_034280.
Step 5: Glycerone phosphate <=> D-Glyceraldehyde 3-phosphate. D-Glyceraldehyde 3-phosphate <=> Glycerone phosphate (R01015, EC 5.3.1.1). Catalysed by triosephosphate isomerase (TIM): RBAM_031280.
Step 6: D-Glyceraldehyde 3-phosphate <=> 3-Phospho-D-glyceroyl phosphate. D-Glyceraldehyde 3-phosphate + Orthophosphate + NAD+ <=> 3-Phospho-D-glyceroyl phosphate + NADH + H+ (R01061, EC 1.2.1.12, 1.2.1.59). Catalysed by glyceraldehyde 3-phosphate dehydrogenase (phosphorylating): gap (RBAM_031300); glyceraldehyde-3-phosphate dehydrogenase (NAD(P)+) (phosphorylating): RBAM_026060. Alternatively: D-Glyceraldehyde 3-phosphate + Orthophosphate + NADP+ <=> 3-Phospho-D-glyceroyl phosphate + NADPH + H+ (R01063, EC 1.2.1.59). Catalysed by glyceraldehyde-3-phosphate dehydrogenase (NAD(P)+) (phosphorylating): RBAM_026060.
Step 7: 3-Phospho-D-glyceroyl phosphate <=> 3-Phospho-D-glycerate. ATP + 3-Phospho-D-glycerate <=> ADP + 3-Phospho-D-glyceroyl phosphate (R01512, EC 2.7.2.3). Catalysed by phosphoglycerate kinase: RBAM_031290.
Step 8: 3-Phospho-D-glycerate <=> 2-Phospho-D-glycerate. 2-Phospho-D-glycerate <=> 3-Phospho-D-glycerate (R01518, EC 5.4.2.12). Catalysed by 2,3-bisphosphoglycerate-independent phosphoglycerate mutase: gpmI (RBAM_031270).
Step 9: 2-Phospho-D-glycerate <=> Phosphoenolpyruvate. 2-Phospho-D-glycerate <=> Phosphoenolpyruvate + H2O (R00658, EC 4.2.1.11). Catalysed by enolase 1/2/3: eno (RBAM_031260).
Step 10: Phosphoenolpyruvate <=> Pyruvate. ATP + Pyruvate <=> ADP + Phosphoenolpyruvate (R00200, EC 2.7.1.40). Catalysed by pyruvate kinase: pyk (RBAM_026230).

Histidine biosynthesis, PRPP => histidine (module M00026, complete in this genome):
Step 1: 5-Phospho-alpha-D-ribose 1-diphosphate <=> 1-(5-Phospho-D-ribosyl)-ATP. 1-(5-Phospho-D-ribosyl)-ATP + Diphosphate <=> ATP + 5-Phospho-alpha-D-ribose 1-diphosphate (R01071, EC 2.4.2.17). Catalysed by ATP phosphoribosyltransferase: RBAM_032130; ATP phosphoribosyltransferase regulatory subunit: RBAM_032140.
Step 2: 1-(5-Phospho-D-ribosyl)-ATP <=> Phosphoribosyl-AMP. 1-(5-Phospho-D-ribosyl)-ATP + H2O <=> Phosphoribosyl-AMP + Diphosphate (R04035, EC 3.6.1.31). Catalysed by phosphoribosyl-AMP cyclohydrolase / phosphoribosyl-ATP pyrophosphohydrolase: RBAM_032070.
Step 3: Phosphoribosyl-AMP <=> 5-(5-Phospho-D-ribosylaminoformimino)-1-(5-phosphoribosyl)-imidazole-4-carboxamide. Phosphoribosyl-AMP + H2O <=> 5-(5-Phospho-D-ribosylaminoformimino)-1-(5-phosphoribosyl)-imidazole-4-carboxamide (R04037, EC 3.5.4.19). Catalysed by phosphoribosyl-AMP cyclohydrolase / phosphoribosyl-ATP pyrophosphohydrolase: RBAM_032070.
Step 4: 5-(5-Phospho-D-ribosylaminoformimino)-1-(5-phosphoribosyl)-imidazole-4-carboxamide <=> N-(5'-Phospho-D-1'-ribulosylformimino)-5-amino-1-(5''-phospho-D-ribosyl)-4-imidazolecarboxamide (R04640, EC 5.3.1.16). Catalysed by phosphoribosylformimino-5-aminoimidazole carboxamide ribotide isomerase: RBAM_032090.
